Aminosugar metabolism in Escherichia coli TW11681
Subsystem of AGORA2 Escherichia coli TW11681, a genome-scale metabolic model of Escherichia coli TW11681, version 2.01. It holds 13 reactions and 13 genes.

- N-acetylneuraminate → N-acetyl-D-mannosamine + Pyruvate in the cytosol. N-Acetylneuraminate lyase (EC 4.1.3.3), encoded by ESG_RS0104360. Rhea 23299; KEGG R01811; MetaNetX MNXR95296.
- N-acetyl-D-mannosamine + ATP → N-acetyl-D-mannosamine 6-phosphate(2-) + ADP + H+ in the cytosol. N-Acetyl-D-Mannosamine Kinase (EC 2.7.1.60), encoded by ESG_RS0117655. Rhea 25256; KEGG R02705; MetaNetX MNXR95805.
- N-acetyl-D-mannosamine 6-phosphate(2-) ⇌ N-acetyl-D-glucosamine 6-phosphate(2-) in the cytosol. N-acetylmannosamine 6-phosphate epimerase (EC 5.1.3.9), encoded by ESG_RS0117660. MetaNetX MNXR81674.
- N-acetyl-D-glucosamine 6-phosphate(2-) + H2O → Acetate + D-Glucosamine 6-phosphate in the cytosol. N-Acetylglucosamine-6-Phosphate Deacetylase (EC 3.5.1.25), encoded by ESG_RS0106005. Rhea 22939; KEGG R02059; MetaNetX MNXR95528.
- D-Glucosamine 6-phosphate + H2O → D-Fructose 6-phosphate + Ammonium in the cytosol. Glucosamine-6-Phosphate Deaminase (EC 3.5.99.6), encoded by ESG_RS0106000. Rhea 12175; KEGG R00765; MetaNetX MNXR99905.
- D-Fructose 6-phosphate + L-glutamine → D-Glucosamine 6-phosphate + L-glutamate in the cytosol. Glutamine-Fructose-6-Phosphate Transaminase (EC 2.6.1.16), encoded by 913088.3.720.peg. MetaNetX MNXR100107.
- H2O + UDP-N-acetyl-alpha-D-glucosamine(2-) ⇌ N-acetyl-D-mannosamine + H+ + UDP in the cytosol. UDP-N-acetyl-D-glucosamine 2-epimerase (Hydrolysis) (EC 3.2.1.183, 5.1.3.14, 5.1.3.7), encoded by ESG_RS0103850. KEGG R00414; MetaNetX MNXR105025.
- N-Acetyl-D-glucosamine 1-phosphate + H+ + UTP → Diphosphate + UDP-N-acetyl-alpha-D-glucosamine(2-) in the cytosol. UDP-N-Acetylglucosamine Diphosphorylase (EC 2.7.7.23), encoded by 913088.3.721_5_4.peg. MetaNetX MNXR105033.
- UDP-N-acetyl-alpha-D-glucosamine(2-) ⇌ UDP-N-acetyl-D-mannosamine in the cytosol. UDP-N-acetylglucosamine 2-epimerase (EC 5.1.3.14), encoded by ESG_RS0103850. MetaNetX MNXR55976.
- H2O + 2 NAD+ + UDP-N-acetyl-D-mannosamine → 3 H+ + 2 NADH + UDP-N-acetyl-D-mannosaminouronate in the cytosol. UDP-N-acetyl-D-mannosamine oxidoreductase (EC 1.1.1.336), encoded by ESG_RS0103855. MetaNetX MNXR55975.
- UDP-N-acetyl-alpha-D-glucosamine(2-) ⇌ UDP-N-acetyl-D-galactosamine(2-) in the cytosol. UDP-N-Acetylglucosamine 4-Epimerase (EC 5.1.3.7), encoded by ESG_RS0105735 or (ESG_RS0112545 or ESG_RS0105735). MetaNetX MNXR55978.
- (R)-3-Hydroxytetradecanoyl-[acyl-carrier protein] + UDP-N-acetyl-alpha-D-glucosamine(2-) ⇌ acyl carrier protein + UDP-3-O-(3-hydroxytetradecanoyl)-N-acetylglucosamine in the cytosol. UDP-N-acetylglucosamine acyltransferase (EC 2.3.1.129), encoded by ESG_RS0117805. MetaNetX MNXR38095.
- Phosphoenolpyruvate + UDP-N-acetyl-alpha-D-glucosamine(2-) ⇌ phosphate + UDP-N-acetyl-3-O-(1-carboxyvinyl)-D-glucosamine in the cytosol. UDP-N-acetylglucosamine 1-carboxyvinyltransferase (EC 2.5.1.7), encoded by ESG_RS0117510. MetaNetX MNXR55980.